Pathway: Flagellar assembly - Brucella abortus bv. 6 870
KEGG pathway babr02040
Organism: Brucella abortus bv. 6 870 (Prokaryotes > Bacteria > Alphaproteobacteria > Brucella)
Projected from a reference pathway through KEGG orthologs, so not all of it need apply to this organism.
Class: Cellular Processes > Cell motility

Genes
  DO74_2298: flagellar hook-basal body complex FliE family protein [K02408]
  fliF (DO74_2502): flagellar M-ring protein FliF [K02409]
  fliI (DO74_2317): flagellar protein export ATPase FliI [K02412; EC 7.4.2.8]
  DO74_2292: flagellar basal body-associated FliL family protein [K02415]
  DO74_2321: putative surface presentation of antigens (SPOA) protein [K02416]
  fliN (DO74_2325): flagellar motor switch protein FliN [K02417]
  fliP (DO74_2291): flagellar biosynthetic protein FliP [K02419]
  fliQ (DO74_2515): flagellar biosynthetic protein FliQ [K02420]
  fliR (DO74_2518): flagellar biosynthetic protein FliR [K02421]
  flhA (DO74_2517): flagellar biosynthesis protein FlhA [K02400]
  DO74_2328: flhB HrpN YscU SpaS family protein [K02401]
  flgA (DO74_2296): flagella basal body P-ring formation protein FlgA [K02386]
  flgB (DO74_2300): flagellar basal-body rod protein FlgB [K02387]
  flgC (DO74_2299): flagellar basal-body rod protein FlgC [K02388]
  DO74_2514: hypothetical protein [K02389]
  flgE (DO74_2509): flagellar hook protein flgE [K02390]
  flgF (DO74_2318): flagellar basal-body rod protein FlgF [K02391]
  flgG (DO74_2297): flagellar basal-body rod protein FlgG [K02392]
  DO74_2293: flagellar L-ring family protein [K02393]
  DO74_2295: flagellar P-ring family protein [K02394]
  DO74_2520: rod binding family protein [K02395]
  flgK (DO74_2510): flagellar hook-associated protein FlgK [K02396]
  DO74_2511: hypothetical protein [K02397]
  fliC (DO74_2501): flagellin [K02406]
  motA (DO74_2320): flagellar motor stator protein MotA [K02556]
  DO74_2504: membrane MotB of proton-channel complex MotA/MotB family protein [K02557]
  DO74_2505: putative chemotaxis protein [K10564]
  DO74_2506: flagellar hook-length control FliK family protein [K10565]
  DO74_2951: bacterial extracellular solute-binding s, 3 family protein [K02424]
  rpoD (DO74_429): RNA polymerase sigma factor RpoD [K03086]
  rpoN (DO74_1706): RNA polymerase sigma-54 factor [K03092]
